biotin biosynthesis I in Clostridium sp. L2-50
Subsystem of 411489.0 (lanl/friendlyNets), a genome-scale metabolic model of Clostridium sp. L2-50. It holds 6 reactions and 4 genes.
The model file names no subsystems; reactions are grouped by the subsystem or pathway that their identifiers have in BiGG, VMH, KEGG or MetaCyc, so a group may be only a fragment of its pathway.

- Malonyl-acp-methyl-ester + Malonyl-acyl-carrierprotein- ⇌ CO2 + ACP + 3-Ketoglutaryl-ACP-methyl-ester in the cytosol. 3-oxo-glutaryl-[acp] methyl ester synthase, encoded by EDO57549.1 or EDO58289.1.
- 3-Ketoglutaryl-ACP-methyl-ester + NADPH + H+ ⇌ 3-Hydroxyglutaryl-ACP-methyl-ester + NADP in the cytosol. 3-oxo-glutaryl-[acp] methyl ester reductase (EC 1.1.1.100), encoded by EDO57362.1.
- 3-Ketopimeloyl-ACP-methyl-esters + NADPH + H+ ⇌ 3-hydroxypimeloyl-ACP-methyl-esters + NADP in the cytosol. 3-oxo-pimeloyl-[acp] methyl ester reductase (EC 1.1.1.100), encoded by EDO57362.1.
- Dethiobiotin + 2 S-Adenosyl-L-methionine + L-Cysteine → L-Alanine + 2 L-Methionine + BIOT + 2 5'-Deoxyadenosine in the cytosol. biotin synthase (EC 2.8.1.6), encoded by EDO57976.1.
- Enoylglutaryl-ACP-methyl-esters + NADPH + H+ → Glutaryl-ACP-methyl-esters + NADP in the cytosol. RXN-11478 (EC 1.3.1.10), no gene assigned.
- NAD + Glutaryl-ACP-methyl-esters → NADH + H+ + Enoylglutaryl-ACP-methyl-esters in the cytosol. rxn46124_c0, no gene assigned.

Genes: EDO57362.1, EDO57549.1, EDO58289.1, EDO57976.1